Lysine degradation - Mycobacterium sp. EPa45
KEGG pathway mye00310
Organism: Mycobacterium sp. EPa45 (Prokaryotes > Bacteria > Actinomycetota > Mycobacterium)
Genes are placed on KEGG's reference pathway by orthology. The organism may not use every step.
Class: Metabolism > Amino acid metabolism

Reactions:
5-Aminopentanoate <=> 5-Oxopentanoate. 5-Aminopentanoate + 2-Oxoglutarate <=> 5-Oxopentanoate + L-Glutamate (R02274, EC 2.6.1.48). Catalysed by 4-aminobutyrate aminotransferase / (S)-3-amino-2-methylpropionate transaminase / 5-aminovalerate transaminase: AB431_12685.
5-Oxopentanoate <=> Glutarate. 5-Oxopentanoate + NAD+ + H2O <=> Glutarate + NADH + H+ (R02401, EC 1.2.1.20). Catalysed by succinate-semialdehyde dehydrogenase / glutarate-semialdehyde dehydrogenase: AB431_02255, AB431_24120.
(S)-2-Hydroxyglutarate => 2-Oxoglutarate. (S)-2-Hydroxyglutarate + Quinone <=> 2-Oxoglutarate + Hydroquinone (R12217, EC 1.1.5.13). Catalysed by (S)-2-hydroxyglutarate dehydrogenase: AB431_15265.
Glutaryl-CoA => Crotonoyl-CoA. Glutaryl-CoA + Electron-transferring flavoprotein <=> Crotonoyl-CoA + Reduced electron-transferring flavoprotein + CO2 (R02488, EC 1.3.8.6). Catalysed by glutaryl-CoA dehydrogenase: AB431_02250.
Crotonoyl-CoA => (S)-3-Hydroxybutanoyl-CoA. (S)-3-Hydroxybutanoyl-CoA <=> Crotonoyl-CoA + H2O (R03026, EC 4.2.1.17). Catalysed by enoyl-CoA hydratase: AB431_06215, AB431_21035, AB431_13560, AB431_10095; 3-hydroxyacyl-CoA dehydrogenase / enoyl-CoA hydratase / 3-hydroxybutyryl-CoA epimerase: AB431_24730.
(S)-3-Hydroxybutanoyl-CoA <=> Acetoacetyl-CoA. (S)-3-Hydroxybutanoyl-CoA + NAD+ <=> Acetoacetyl-CoA + NADH + H+ (R01975, EC 1.1.1.35). Catalysed by 3-hydroxyacyl-CoA dehydrogenase / enoyl-CoA hydratase / 3-hydroxybutyryl-CoA epimerase: AB431_24730.
Acetoacetyl-CoA => Acetyl-CoA. 2 Acetyl-CoA <=> CoA + Acetoacetyl-CoA (R00238, EC 2.3.1.16, 2.3.1.9). Catalysed by acetyl-CoA C-acetyltransferase: AB431_22120, AB431_24305, AB431_21555, AB431_21640, AB431_16825, AB431_24735, AB431_06235, AB431_26290, AB431_01990, AB431_25115, AB431_24075, AB431_26420, AB431_26485, AB431_24975, AB431_07365.
L-2-Aminoadipate 6-semialdehyde <=> L-2-Aminoadipate (R13037). Catalysed by L-aminoadipate-semialdehyde dehydrogenase: AB431_07590.
Enzyme N6-(dihydrolipoyl)lysine => Enzyme N6-(lipoyl)lysine. Enzyme N6-(dihydrolipoyl)lysine + NAD+ <=> Enzyme N6-(lipoyl)lysine + NADH + H+ (R07618, EC 1.8.1.4). Catalysed by dihydrolipoyl dehydrogenase: AB431_03635.
4-Trimethylammoniobutanal => 4-Trimethylammoniobutanoate. 4-Trimethylammoniobutanal + NAD+ + H2O <=> 4-Trimethylammoniobutanoate + NADH + H+ (R03283, EC 1.2.1.3). Catalysed by aldehyde dehydrogenase (NAD+): AB431_01340, AB431_25825, AB431_25960, AB431_23725, AB431_17305, AB431_24950, AB431_14095, AB431_09530, AB431_00640, AB431_16840, AB431_19150, AB431_21655, AB431_21915, AB431_01895, AB431_08160, AB431_14290.
